N-Oxide Electron Transfer (SMP0464092)

Organism: Prevotella pallens ATCC 700821
Category: Metabolite Pathway / Metabolic
Propagated by homology from SMP0001903

Summary
The pathway can start in various spots. First step in this case starts with NADH interacting with a menaquinone oxidoreductase resulting in the release of a NADH and a hydrogen Ion, at the same time in the inner membrane a menaquinone interacts with 2 electrons and 2 hydrogen ions thus releasing a menaquinol. This allows for 4 hydrogen ions to be transferred from the cytosol to the periplasmic space. The menaquinol then interacts with a trimethylamine N-oxide reductase resulting in the release of 2 hydrogen ion and 2 electrons. At the same time trimethylamine N-oxide and 3 hydrogen ions interact with the enzyme trimethylamine N-oxide reductase resulting in the release of a trimethylamine and a water molecule, this reaction happening in the periplasmic space. The second set of reactions starts with a hydrogen interacting with a menaquinone oxidoreductase resulting in the release of two electrons being released into the inner membrane which then react with with 2 hydrogen ion and a menaquinone to produce a menaquinol. This menaquinol then reacts with a trimethylamine N-oxide reductase following the same steps as mentioned before. The third set of reactions starts with with formate interacting with a formate dehydrogenase-O resulting in a release of carbon dioxide and a hydrogen ion, this releases 2 electrons that interact with a menaquinone and two hydrogen ions. This releases a menaquinol which then reacts with a trimethylamine N-oxide reductase following the same steps as mentioned before